# 2-Oxocarboxylic acid metabolism - Streptococcus dentalis
KEGG pathway sden01210
Organism: Streptococcus dentalis (Prokaryotes > Bacteria > Bacilli > Streptococcus)
Genes are placed on KEGG's reference pathway by orthology. The organism may not use every step.
Class: Pathway map

2-Oxocarboxylic acids, also called 2-oxo acids and alpha-keto acids, are the most elementary set of metabolites that includes pyruvate (2-oxopropanoate), 2-oxobutanoate, oxaloacetate (2-oxosuccinate) and 2-oxoglutarate. This diagram illustrates the architecture of chain extension and modification reaction modules for 2-oxocarboxylic acids. The chain extension module RM001 is a tricarboxylic pathway where acetyl-CoA derived carbon is used to extend the chain length by one. The chain modification modules RM002 (including RM032) and RM033, together with a reductive amination step (RC00006 or RC00036), generate basic and branched-chain amino acids, respectively. The modification module RM030 is used in the biosynthesis of glucosinolates, a class of plant secondary metabolites, for conversion to oxime followed by addition of thio-glucose moiety. Furthermore, the chain extension from 2-oxoadipate to 2-oxosuberate is followed by coenzyme B biosynthesis in methonogenic archaea.

Valine/isoleucine biosynthesis, pyruvate => valine / 2-oxobutanoate => isoleucine (module M00019, complete in this genome):
1. Pyruvate => (S)-2-Acetolactate. (S)-2-Acetolactate + CO2 <=> 2 Pyruvate (R00226, EC 2.2.1.6). Catalysed by acetolactate synthase I/II/III large subunit: SM121_00135; acetolactate synthase I/III small subunit: ilvN (SM121_00130).
2. (S)-2-Acetolactate <=> 3-Hydroxy-3-methyl-2-oxobutanoic acid (R05071, EC 1.1.1.86). Catalysed by ketol-acid reductoisomerase: ilvC (SM121_00125).
3. 3-Hydroxy-3-methyl-2-oxobutanoic acid => (R)-2,3-Dihydroxy-3-methylbutanoate. (R)-2,3-Dihydroxy-3-methylbutanoate + NADP+ <=> 3-Hydroxy-3-methyl-2-oxobutanoic acid + NADPH + H+ (R04440, EC 1.1.1.86). Catalysed by ketol-acid reductoisomerase: ilvC.
- Alternative to steps 2-3: (S)-2-Acetolactate => (R)-2,3-Dihydroxy-3-methylbutanoate. (R)-2,3-Dihydroxy-3-methylbutanoate + NADP+ <=> (S)-2-Acetolactate + NADPH + H+ (R04439, EC 1.1.1.86). Catalysed by ketol-acid reductoisomerase: ilvC.
4. (R)-2,3-Dihydroxy-3-methylbutanoate => 3-Methyl-2-oxobutanoic acid. (R)-2,3-Dihydroxy-3-methylbutanoate <=> 3-Methyl-2-oxobutanoic acid + H2O (R04441, EC 4.2.1.9). Catalysed by dihydroxy-acid dehydratase: ilvD (SM121_01605), ilvD (SM121_06940).
5. 3-Methyl-2-oxobutanoic acid <=> L-Valine. L-Valine + 2-Oxoglutarate <=> 3-Methyl-2-oxobutanoic acid + L-Glutamate (R01214, EC 2.6.1.42). Catalysed by branched-chain amino acid aminotransferase: SM121_07185.
6. New starting compound: 2-Oxobutanoate => (S)-2-Aceto-2-hydroxybutanoate. Pyruvate + 2-Oxobutanoate <=> (S)-2-Aceto-2-hydroxybutanoate + CO2 (R08648, EC 2.2.1.6). Catalysed by acetolactate synthase I/II/III large subunit: SM121_00135; acetolactate synthase I/III small subunit: ilvN.
7. (S)-2-Aceto-2-hydroxybutanoate <=> (R)-3-Hydroxy-3-methyl-2-oxopentanoate (R05069, EC 1.1.1.86). Catalysed by ketol-acid reductoisomerase: ilvC.
8. (R)-3-Hydroxy-3-methyl-2-oxopentanoate => (R)-2,3-Dihydroxy-3-methylpentanoate. (R)-2,3-Dihydroxy-3-methylpentanoate + NADP+ <=> (R)-3-Hydroxy-3-methyl-2-oxopentanoate + NADPH + H+ (R05068, EC 1.1.1.86). Catalysed by ketol-acid reductoisomerase: ilvC.
9. (R)-2,3-Dihydroxy-3-methylpentanoate => (S)-3-Methyl-2-oxopentanoic acid. (R)-2,3-Dihydroxy-3-methylpentanoate <=> (S)-3-Methyl-2-oxopentanoic acid + H2O (R05070, EC 4.2.1.9). Catalysed by dihydroxy-acid dehydratase: ilvD.
10. (S)-3-Methyl-2-oxopentanoic acid <=> L-Isoleucine. L-Isoleucine + 2-Oxoglutarate <=> (S)-3-Methyl-2-oxopentanoic acid + L-Glutamate (R02199, EC 2.6.1.42). Catalysed by branched-chain amino acid aminotransferase: SM121_07185.

Leucine biosynthesis, 2-oxoisovalerate => 2-oxoisocaproate (module M00432, complete in this genome):
1. 3-Methyl-2-oxobutanoic acid + Acetyl-CoA => alpha-Isopropylmalate. alpha-Isopropylmalate + CoA <=> Acetyl-CoA + 3-Methyl-2-oxobutanoic acid + H2O (R01213, EC 2.3.3.13). Catalysed by 2-isopropylmalate synthase: SM121_07265.
2. alpha-Isopropylmalate => (2R,3S)-3-Isopropylmalate. alpha-Isopropylmalate <=> 2-Isopropylmaleate + H2O (R03968, EC 4.2.1.33). Catalysed by 3-isopropylmalate/(R)-2-methylmalate dehydratase large subunit: leuC (SM121_07250); 3-isopropylmalate/(R)-2-methylmalate dehydratase small subunit: leuD (SM121_07245). Then: (2R,3S)-3-Isopropylmalate <=> 2-Isopropylmaleate + H2O (R04001, EC 4.2.1.33). Catalysed by 3-isopropylmalate/(R)-2-methylmalate dehydratase large subunit: leuC; 3-isopropylmalate/(R)-2-methylmalate dehydratase small subunit: leuD.
3. (2R,3S)-3-Isopropylmalate => 4-Methyl-2-oxopentanoate. (2R,3S)-3-Isopropylmalate + NAD+ <=> (2S)-2-Isopropyl-3-oxosuccinate + NADH + H+ (R04426, EC 1.1.1.85). Catalysed by 3-isopropylmalate dehydrogenase: leuB (SM121_07260). Then: 4-Methyl-2-oxopentanoate + CO2 <=> (2S)-2-Isopropyl-3-oxosuccinate (R01652). Non-enzymatic.

Isoleucine biosynthesis, pyruvate => 2-oxobutanoate (module M00535, partly present):
1. Pyruvate => (R)-2-Methylmalate. Reaction R07399. No gene is listed for this step.
2. (R)-2-Methylmalate => 2-Methylmaleate. (R)-2-Methylmalate <=> 2-Methylmaleate + H2O (R03896, EC 4.2.1.35). Catalysed by 3-isopropylmalate/(R)-2-methylmalate dehydratase large subunit: leuC; 3-isopropylmalate/(R)-2-methylmalate dehydratase small subunit: leuD.
3. 2-Methylmaleate => D-erythro-3-Methylmalate. 2-Methylmaleate + H2O <=> D-erythro-3-Methylmalate (R03898, EC 4.2.1.35). Catalysed by 3-isopropylmalate/(R)-2-methylmalate dehydratase large subunit: leuC; 3-isopropylmalate/(R)-2-methylmalate dehydratase small subunit: leuD.
4. D-erythro-3-Methylmalate => 2-Oxobutanoate. 2-Oxobutanoate + CO2 + NADH + H+ <=> D-erythro-3-Methylmalate + NAD+ (R00994, EC 1.1.1.85). Catalysed by 3-isopropylmalate dehydrogenase: leuB.

Further reactions:
- L-Aspartate => 4-Phospho-L-aspartate. ATP + L-Aspartate <=> ADP + 4-Phospho-L-aspartate (R00480, EC 2.7.2.4). Catalysed by aspartate kinase: SM121_09710.
- 4-Phospho-L-aspartate => L-Aspartate 4-semialdehyde. L-Aspartate 4-semialdehyde + Orthophosphate + NADP+ <=> 4-Phospho-L-aspartate + NADPH + H+ (R02291, EC 1.2.1.11). Catalysed by aspartate-semialdehyde dehydrogenase: SM121_06685.
- 2-Oxoglutarate <=> L-Glutamate. L-Alanine + 2-Oxoglutarate <=> Pyruvate + L-Glutamate (R00258, EC 2.6.1.2). Catalysed by alanine-synthesizing transaminase: SM121_03955.
- 2-Oxoglutarate => Succinyl-CoA. 2-Oxoglutarate + CoA + NAD+ <=> Succinyl-CoA + CO2 + NADH + H+ (R08549, EC 1.2.1.105). Catalysed by dihydrolipoyl dehydrogenase: lpdA (SM121_06780).
- 2-Oxoadipate => Glutaryl-CoA. 2-Oxoadipate + CoA + NAD+ <=> Glutaryl-CoA + CO2 + NADH + H+ (R01933, EC 1.2.1.-). Catalysed by dihydrolipoyl dehydrogenase: lpdA.
- Pyruvate => Acetyl-CoA. Pyruvate + CoA + NAD+ <=> Acetyl-CoA + CO2 + NADH + H+ (R00209, EC 1.2.1.104). Catalysed by pyruvate dehydrogenase E1 component subunit alpha: SM121_06765; pyruvate dehydrogenase E1 component subunit beta: SM121_06770; dihydrolipoyl dehydrogenase: lpdA; pyruvate dehydrogenase E2 component (dihydrolipoyllysine-residue acetyltransferase): SM121_06775.
- (S)-2-Acetolactate => (R)-Acetoin. (S)-2-Acetolactate <=> (R)-Acetoin + CO2 (R02948, EC 4.1.1.5). Catalysed by acetolactate decarboxylase: budA (SM121_05365).
- 3-Methyl-2-oxobutanoic acid => 2-Methylpropanoyl-CoA. 3-Methyl-2-oxobutanoic acid + CoA + NAD+ <=> 2-Methylpropanoyl-CoA + CO2 + NADH + H+ (R01210, EC 1.2.1.25). Catalysed by dihydrolipoyl dehydrogenase: lpdA.
- 2-Oxobutanoate <=> (S)-2-Aminobutanoate. (S)-2-Aminobutanoate + 2-Oxoglutarate <=> 2-Oxobutanoate + L-Glutamate (R10991, EC 2.6.1.42). Catalysed by branched-chain amino acid aminotransferase: SM121_07185.
- (S)-3-Methyl-2-oxopentanoic acid => (S)-2-Methylbutanoyl-CoA. (S)-3-Methyl-2-oxopentanoic acid + CoA + NAD+ <=> (S)-2-Methylbutanoyl-CoA + CO2 + NADH + H+ (R03171, EC 1.2.1.25). Catalysed by dihydrolipoyl dehydrogenase: lpdA.
- alpha-Isopropylmalate => (2R,3S)-3-Isopropylmalate. (2R,3S)-3-Isopropylmalate <=> alpha-Isopropylmalate (R10170, EC 4.2.1.33). Catalysed by 3-isopropylmalate/(R)-2-methylmalate dehydratase large subunit: leuC; 3-isopropylmalate/(R)-2-methylmalate dehydratase small subunit: leuD.
- (2R,3S)-3-Isopropylmalate => 4-Methyl-2-oxopentanoate. (2R,3S)-3-Isopropylmalate + NAD+ <=> 4-Methyl-2-oxopentanoate + CO2 + NADH + H+ (R10052, EC 1.1.1.85). Catalysed by 3-isopropylmalate dehydrogenase: leuB.
- 4-Methyl-2-oxopentanoate <=> L-Leucine. L-Leucine + 2-Oxoglutarate <=> 4-Methyl-2-oxopentanoate + L-Glutamate (R01090, EC 2.6.1.42). Catalysed by branched-chain amino acid aminotransferase: SM121_07185.
- 4-Methyl-2-oxopentanoate => 3-Methylbutanoyl-CoA. 4-Methyl-2-oxopentanoate + CoA + NAD+ <=> 3-Methylbutanoyl-CoA + CO2 + NADH + H+ (R01651, EC 1.2.1.25). Catalysed by dihydrolipoyl dehydrogenase: lpdA.
- 2-(2'-Methylthio)ethylmalic acid <=> 3-(2'-Methylthio)ethylmalic acid (R08620, EC 4.2.1.170). Catalysed by 3-isopropylmalate/(R)-2-methylmalate dehydratase large subunit: leuC.
- Links 2-Oxo-5-methylthiopentanoic acid and Homomethionine. 2-Oxo-5-methylthiopentanoic acid + L-Amino acid <=> Homomethionine + 2-Oxo acid (R08622, EC 2.6.1.-). Catalysed by branched-chain amino acid aminotransferase: SM121_07185.
- 2-(3'-Methylthio)propylmalic acid <=> 3-(3'-Methylthio)propylmalic acid (R08624, EC 4.2.1.170). Catalysed by 3-isopropylmalate/(R)-2-methylmalate dehydratase large subunit: leuC.
- Links 2-Oxo-6-methylthiohexanoic acid and Dihomomethionine. 2-Oxo-6-methylthiohexanoic acid + L-Amino acid <=> Dihomomethionine + 2-Oxo acid (R08626, EC 2.6.1.-). Catalysed by branched-chain amino acid aminotransferase: SM121_07185.
- 2-(4'-Methylthio)butylmalic acid <=> 3-(4'-Methylthio)butylmalic acid (R08628, EC 4.2.1.170). Catalysed by 3-isopropylmalate/(R)-2-methylmalate dehydratase large subunit: leuC.
- 2-(5'-Methylthio)pentylmalic acid <=> 3-(5'-Methylthio)pentylmalic acid (R08634, EC 4.2.1.170). Catalysed by 3-isopropylmalate/(R)-2-methylmalate dehydratase large subunit: leuC.
- 2-(6'-Methylthio)hexylmalic acid <=> 3-(6'-Methylthio)hexylmalic acid (R08641, EC 4.2.1.170). Catalysed by 3-isopropylmalate/(R)-2-methylmalate dehydratase large subunit: leuC.
- 2-(7'-Methylthio)heptylmalic acid <=> 3-(7'-Methylthio)heptylmalic acid (R08645, EC 4.2.1.170). Catalysed by 3-isopropylmalate/(R)-2-methylmalate dehydratase large subunit: leuC.

Modules complete in this genome:
- Valine/isoleucine biosynthesis, pyruvate => valine / 2-oxobutanoate => isoleucine (M00019)
- Leucine biosynthesis, 2-oxoisovalerate => 2-oxoisocaproate (M00432)
- Pyruvate oxidation, pyruvate => acetyl-CoA (M00307)
